Cell wall biosynthesis in Streptococcus pneumoniae CDC0288 04
Subsystem of AGORA2 Streptococcus pneumoniae CDC0288 04, a genome-scale metabolic model of Streptococcus pneumoniae CDC0288 04, version 2.01. It holds 51 reactions and 18 genes.

1. CDP-glycerol polyglycerophosphate glycerophosphotransferase
   N-Acetyl-beta-D-mannosaminyl-1,4-N-acetyl-D- glucosaminyldiphosphoundecaprenol + 45 CDPglycerol <-> 45 CMP + 45 H+ + Prenol-45n teichoic acid  (cytosol)

2. D-alanine-polyphosphoribitol ligase
   45 D-alanine + 45 ATP + Prenol-45n teichoic acid -> 45 AMP + 45 H2O + 45 Diphosphate + Prenol-45n teichoic acid-alanine substituted  (cytosol)
   Genes: SP28804_RS09405 and unknown gene and SP28804_RS09415 and SP28804_RS09400

3. Teichoic acid D-alanine substituted export
   Peptidoglycan polymer (n-1 subunits) + Prenol-45n teichoic acid-alanine substituted <-> glycerol teichoic acid (n=45), linked, D-ala substituted + Undecaprenyl phosphate  (cytosol)

4. UDP-N-acetylglucosamine:undecaprenylphosphate N-acetylglucosamine -1-phosphate transferase, EC 2.7.8.33
   UDP-N-acetyl-alpha-D-glucosamine(2-) + Undecaprenyl phosphate -> UMP + Undecaprenyl diphospho N-acetyl-glucosamine  (cytosol)

5. Minor teichoic acid synthesis (n=30)
   H2O + 30 UDP-N-acetyl-D-galactosamine(2-) + 30 UDPglucose <-> minor teichoic acid (acetylgalactosamine glucose phosphate, n=30) + 30 UDP + 30 UMP  (cytosol)

6. phospho-N-acetylmuramoyl-pentapeptide-transferase (gamma-glutamate), EC 2.7.8.13
   UDP-N-acetylmuramoyl-L-alanyl-gamma-D-glutamyl-L-lysyl-D-alanyl-D-alanine + Undecaprenyl phosphate -> Undecaprenyl-diphospho-N-acetylmuramoyl-L-alanyl-gamma-D-glutamyl-L-lysyl-D-alanyl-D-alanine + UMP  (cytosol)
   Genes: SP28804_RS05130

7. UDP-N-acetylglucosamine-N-acetylmuramyl-(pentapeptide)pyrophosphoryl-undecaprenol N-acetylglucosamine transferase, EC 2.4.1.227
   Undecaprenyl-diphospho-N-acetylmuramoyl-L-alanyl-gamma-D-glutamyl-L-lysyl-D-alanyl-D-alanine + UDP-N-acetyl-alpha-D-glucosamine(2-) -> H+ + Undecaprenyl-diphospho-N-acetylmuramoyl-(N-acetylglucosamine)-L-alanyl-gamma-D-glutamyl-L-lysyl-D-alanyl-D-alanine + UDP  (cytosol)
   Genes: SP28804_RS11915

8. glutamine synthetase (uaaGgla), EC 6.3.1.2
   ATP + Ammonium + Undecaprenyl-diphospho-N-acetylmuramoyl-(N-acetylglucosamine)-L-alanyl-gamma-D-glutamyl-L-lysyl-D-alanyl-D-alanine -> ADP + H+ + phosphate + Undecaprenyl-diphospho-N-acetylmuramoyl-(N-acetylglucosamine)-L-alanyl-D-isoglutaminyl-L-lysyl-D-alanyl-D-alanine  (cytosol)
   Genes: SP28804_RS04505

9. phospho-N-acetylmuramoyl-pentapeptide-transferase (meso-2,6-diaminopimelate), EC 2.7.8.13
   Undecaprenyl phosphate + UDP-N-acetylmuramoyl-L-alanyl-D-glutamyl-meso-2,6-diaminopimeloyl-D-alanyl-D-alanine -> Undecaprenyl-diphospho-N-acetylmuramoyl-L-alanyl-D-glutamyl-meso-2,6-diaminopimeloyl-D-alanyl-D-alanine + UMP  (cytosol)
   Genes: SP28804_RS05130

10. UDP-N-acetylglucosamine-N-acetylmuramyl-(pentapeptide)pyrophosphoryl-undecaprenol N-acetylglucosamine transferase, EC 2.4.1.227
   UDP-N-acetyl-alpha-D-glucosamine(2-) + Undecaprenyl-diphospho-N-acetylmuramoyl-L-alanyl-D-glutamyl-meso-2,6-diaminopimeloyl-D-alanyl-D-alanine -> H+ + Undecaprenyl-diphospho-N-acetylmuramoyl-(N-acetylglucosamine)-L-ala-D-glu-meso-2,6-diaminopimeloyl-D-ala-D-ala + UDP  (cytosol)
   Genes: SP28804_RS11915

11. glutamine synthetase (uaagmda), EC 6.3.1.2
   ATP + Ammonium + Undecaprenyl-diphospho-N-acetylmuramoyl-(N-acetylglucosamine)-L-ala-D-glu-meso-2,6-diaminopimeloyl-D-ala-D-ala -> ADP + H+ + phosphate + Undecaprenyl-diphospho-N-acetylmuramoyl-(N-acetylglucosamine)-L-alanyl-D-glutaminyl-meso-2,6-diaminopimeloyl-D-alanyl-D-alanine  (cytosol)
   Genes: SP28804_RS04505

12. Peptidoglycan subunit synthesis
   Peptidoglycan polymer (n-1 subunits) + H+ + Undecaprenyl-diphospho-N-acetylmuramoyl-(N-acetylglucosamine)-L-ala-D-glu-meso-2,6-diaminopimeloyl-D-ala-D-ala -> Peptidoglycan polymer (n subunits) + CO2 + Undecaprenyl diphosphate  (cytosol)
   Genes: SP28804_RS13445 or SP28804_RS09040 or SP28804_RS04985

13. undecaprenyl-diphosphatase, EC 3.6.1.27
   H2O + Undecaprenyl diphosphate -> H+ + phosphate + Undecaprenyl phosphate  (cytosol)

14. Teichoic acid glucose substituted export
   Peptidoglycan polymer (n-1 subunits) + Prenol-45n teichoic acid-glucose substituted <-> glycerol teichoic acid (n=45), linked, glucose substituted + Undecaprenyl phosphate  (cytosol)

15. Teichoic acid unsubstituted export
   Peptidoglycan polymer (n-1 subunits) + Prenol-45n teichoic acid <-> glycerol teichoic acid (n=45), linked, unsubstituted + Undecaprenyl phosphate  (cytosol)

16. Polyglycerol-phosphate alpha-glucosyltransferase
   Prenol-45n teichoic acid + 45 UDPglucose <-> 45 H+ + Prenol-45n teichoic acid-glucose substituted + 45 UDP  (cytosol)

17. glucosamine-1-phosphate N-acetyltransferase, EC 2.3.1.157
   Acetyl-CoA + D-Glucosamine 1-phosphate -> N-Acetyl-D-glucosamine 1-phosphate + CoA + H+  (cytosol)
   Genes: 453364.9.612_5_4.peg

18. glutamine synthetase (uaaAgld), EC 6.3.1.2
   ATP + Ammonium + Undecaprenyl-diphospho-N-acetylmuramoyl-(N-acetylglucosamine)-L-alanyl-D-glutamyl-L-lysyl-D-alanyl-D-alanine -> ADP + H+ + phosphate + Undecaprenyl-diphospho-N-acetylmuramoyl-(N-acetylglucosamine)-L-alanyl-D-glutaminyl-L-lysyl-D-alanyl-D-alanine  (cytosol)
   Genes: SP28804_RS04505

19. Hexadecanoyl(palmitoyl)-glycerol-3-phosphate O-acyltransferase
   Glycerol 3-phosphate + fa6coa,Iso-C16:0 CoA Isohexadecanoyl-CoA <-> 1-hexadecanoyl-sn-glycerol 3-phosphate + CoA  (cytosol)
   Genes: SP28804_RS12275 and SP28804_RS05960

20. isoheptadecanoyl-UDP-glucosyltransferase (monoglucosyl)
   1,2-Diisoheptadecanoyl-sn-glycerol + UDPglucose <-> H+ + Monoglucosyl-1,2 diisoheptadecanoylglycerol + UDP  (cytosol)

21. isoheptadecanoyl-UDP-glucosyltransferase (diglucosyl)
   Monoglucosyl-1,2 diisoheptadecanoylglycerol + UDPglucose <-> Diglucosyl-1,2 diisoheptadecanoylglycerol + H+ + UDP  (cytosol)

22. isoheptadecanoyl-lipoteichoic acid synthesis (n=24), linked, unsubstituted, EC 2.7.8.12
   24 CDPglycerol + Diglucosyl-1,2 diisoheptadecanoylglycerol <-> 24 CMP + 24 H+ + Isoheptadecanoyllipoteichoic acid (n=24), linked, unsubstituted  (cytosol)

23. Isoheptadecanoyl-lipoteichoic acid synthesis n=24 linked glucose substituted
   Isoheptadecanoyllipoteichoic acid (n=24), linked, unsubstituted + 24 UDPglucose <-> 24 H+ + Isoheptadecanoyllipoteichoic acid (n=24), linked, glucose substituted + 24 UDP  (cytosol)

24. Isoheptadecanoyl-lipoteichoic acid synthesis n=24 unlinked D-alanine substituted
   24 D-alanine + 24 ATP + Isoheptadecanoyllipoteichoic acid (n=24), linked, unsubstituted -> 24 AMP + 24 H2O + Isoheptadecanoyllipoteichoic acid (n=24), linked, D-alanine substituted + 24 Diphosphate  (cytosol)
   Genes: SP28804_RS09400

25. isoheptadecanoyl-lipoteichoic acid synthesis (n=24), linked, N-acetylglucosamine substituted, EC 2.7.8.-
   Isoheptadecanoyllipoteichoic acid (n=24), linked, unsubstituted + 24 UDP-N-acetyl-alpha-D-glucosamine(2-) <-> 24 H+ + Isoheptadecanoyllipoteichoic acid (n=24), linked, N-acetyl-D-glucosamine + 24 UDP  (cytosol)

26. phosphoglucosamine mutase, EC 5.4.2.10
   D-Glucosamine 1-phosphate <-> D-Glucosamine 6-phosphate  (cytosol)
   Genes: 453364.9.1087_3.peg

27. Stearoyl-glycerol-3-phosphate O-acyltransferase
   Glycerol 3-phosphate + Stearoyl-CoA (n-C18:0CoA) -> 1-octadecanoyl-sn-glycerol 3-phosphate + CoA  (cytosol)
   Genes: SP28804_RS05960 and SP28804_RS12275

28. Stearoyl-UDP-glucosyltransferase monoglucosyl
   1,2-Diacyl-sn-glycerol (dioctadecanoyl, n-C18:0) + UDPglucose -> H+ + Monoglucosyl-1,2 distearoylglycerol + UDP  (cytosol)

29. Stearoyl-UDP-glucosyltransferase diglucosyl
   Monoglucosyl-1,2 distearoylglycerol + UDPglucose -> Diglucosyl-1,2 distearoylglycerol + H+ + UDP  (cytosol)

30. stearoyl-lipoteichoic acid synthesis (n=24), linked, unsubstituted, EC 2.7.8.12
   24 CDPglycerol + Diglucosyl-1,2 distearoylglycerol <-> 24 CMP + 24 H+ + Stearoyllipoteichoic acid (n=24), linked, unsubstituted  (cytosol)

31. Stearoyl-lipoteichoic acsd synthesis n=24 linked glucose substituted
   Stearoyllipoteichoic acid (n=24), linked, unsubstituted + 24 UDPglucose <-> 24 H+ + Stearoyllipoteichoic acid (n=24), linked, glucose substituted + 24 UDP  (cytosol)

32. Stearoyl-lipoteichoic acid synthesis n=24 unlinked D-alanine substituted
   24 D-alanine + 24 ATP + Stearoyllipoteichoic acid (n=24), linked, unsubstituted -> 24 AMP + 24 H2O + 24 Diphosphate + Stearoyllipoteichoic acid (n=24), linked, D-alanine substituted  (cytosol)
   Genes: SP28804_RS09400

33. stearoyl-lipoteichoic acid synthesis (n=24), linked, N-acetylglucosamine substituted, EC 2.7.8.-
   Stearoyllipoteichoic acid (n=24), linked, unsubstituted + 24 UDP-N-acetyl-alpha-D-glucosamine(2-) <-> 24 H+ + Stearoyllipoteichoic acid (n=24), linked, N-acetyl-D-glucosamine + 24 UDP  (cytosol)

34. Tetradecanoyl-CoA(myristoyl)-glycerol-3-phosphate O-acyltransferase
   Glycerol 3-phosphate + Tetradecanoyl-CoA (n-C14:0CoA) <-> 1-tetradecanoyl-sn-glycerol 3-phosphate + CoA  (cytosol)
   Genes: SP28804_RS12275 and SP28804_RS05960

35. anteisoheptadecanoyl-lipoteichoic acid synthesis (n=24), linked, unsubstituted, EC 2.7.8.12
   24 CDPglycerol + Diglucosyl-1,2 dianteisoheptadecanoylglycerol <-> Anteisoheptadecanoyllipoteichoic acid (n=24), linked, unsubstituted + 24 CMP + 24 H+  (cytosol)

36. Anteisoheptadecanoyl-lipoteichoic acid synthesis n=24 linked glucose substituted
   Anteisoheptadecanoyllipoteichoic acid (n=24), linked, unsubstituted + 24 UDPglucose <-> Anteisoheptadecanoyllipoteichoic acid (n=24), linked, glucose substituted + 24 H+ + 24 UDP  (cytosol)

37. Anteisoheptadecanoyl-lipoteichoic acid synthesis n=24 unlinked D-alanine substituted
   Anteisoheptadecanoyllipoteichoic acid (n=24), linked, unsubstituted + 24 D-alanine + 24 ATP -> Anteisoheptadecanoyllipoteichoic acid (n=24), linked, D-alanine substituted + 24 AMP + 24 H2O + 24 Diphosphate  (cytosol)
   Genes: SP28804_RS09400

38. anteisoheptadecanoyl-lipoteichoic acid synthesis (n=24), linked, N-acetylglucosamine substituted, EC 2.7.8.-
   Anteisoheptadecanoyllipoteichoic acid (n=24), linked, unsubstituted + 24 UDP-N-acetyl-alpha-D-glucosamine(2-) <-> Anteisoheptadecanoyllipoteichoic acid (n=24), linked, N-acetyl-D-glucosamine + 24 H+ + 24 UDP  (cytosol)

39. Myristoyl-lipoteichoic acid synthesis n=24 unlinked D-alanine substituted
   24 D-alanine + 24 ATP + Myristoyllipoteichoic acid (n=24), linked, unsubstituted -> 24 AMP + 24 H2O + Myristoyllipoteichoic acid (n=24), linked, D-alanine substituted + 24 Diphosphate  (cytosol)
   Genes: SP28804_RS09400

40. Palmitoyl-lipoteichoic acid synthesis n=24 unlinked D-alanine substituted
   24 D-alanine + 24 ATP + Palmitoyllipoteichoic acid (n=24), linked, unsubstituted -> 24 AMP + 24 H2O + Palmitoyllipoteichoic acid (n=24), linked, D-alanine substituted + 24 Diphosphate  (cytosol)
   Genes: SP28804_RS09400

41. Anteisopentadecanoyl-lipoteichoic acid synthesis n=24 unlinked D-alanine substituted
   Anteisopentadecanoyllipoteichoic acid (n=24), linked, unsubstituted + 24 D-alanine + 24 ATP -> Anteisopentadecanoyllipoteichoic acid (n=24), linked, D-alanine substituted + 24 AMP + 24 H2O + 24 Diphosphate  (cytosol)
   Genes: SP28804_RS09400

42. Isotetradecanoyl-lipoteichoic acid synthesis n=24 unlinked D-alanine substituted
   24 D-alanine + 24 ATP + Isotetradecanoyllipoteichoic acid (n=24), linked, unsubstituted -> 24 AMP + 24 H2O + Isotetradecanoyllipoteichoic acid (n=24), linked, D-alanine substituted + 24 Diphosphate  (cytosol)
   Genes: SP28804_RS09400

43. Isopentadecanoyl-lipoteichoic acid synthesis n=24 unlinked D-alanine substituted
   24 D-alanine + 24 ATP + Isopentadecanoyllipoteichoic acid (n=24), linked, unsubstituted -> 24 AMP + 24 H2O + Isopentadecanoyllipoteichoic acid (n=24), linked, D-alanine substituted + 24 Diphosphate  (cytosol)
   Genes: SP28804_RS09400

44. Isohexadecanoyl-lipoteichoic acid synthesis n=24 unlinked D-alanine substituted
   24 D-alanine + 24 ATP + Isohexadecanoyllipoteichoic acid (n=24), linked, unsubstituted -> 24 AMP + 24 H2O + Isohexadecanoyllipoteichoic acid (n=24), linked, D-alanine substituted + 24 Diphosphate  (cytosol)
   Genes: SP28804_RS09400

45. UDP-N-acetylenolpyruvoylglucosamine reductase, EC 1.1.1.158
   H+ + NADPH + UDP-N-acetyl-3-O-(1-carboxyvinyl)-D-glucosamine -> NADP+ + UDP-N-acetylmuramate  (cytosol)
   Genes: SP28804_RS07570

46. UDP-N-acetylmuramoyl-L-alanine synthetase, EC 6.3.2.8
   L-alanine + ATP + UDP-N-acetylmuramate -> ADP + H+ + phosphate + UDP-N-acetylmuramoyl-L-alanine  (cytosol)
   Genes: SP28804_RS08865

47. UDP-N-acetylmuramoyl-L-alanyl-D-glutamate synthetase, EC 6.3.2.9
   ATP + D-Glutamate + UDP-N-acetylmuramoyl-L-alanine -> ADP + H+ + phosphate + UDP-N-acetylmuramoyl-L-alanyl-D-glutamate  (cytosol)
   Genes: SP28804_RS11920

48. UDP-N-acetylmuramoyl-L-alanyl-D-glutamyl-meso-2,6-diaminopimelate synthetase, EC 6.3.2.13
   meso-2,6-Diaminoheptanedioate + ATP + UDP-N-acetylmuramoyl-L-alanyl-D-glutamate -> ADP + H+ + phosphate + UDP-N-acetylmuramoyl-L-alanyl-D-gamma-glutamyl-meso-2,6-diaminopimelate  (cytosol)

49. UDP-N-acetylmuramoyl-L-alanyl-D-glutamyl-meso-2,6-diaminopimeloyl-D-alanyl-D-alanine synthetase, EC 6.3.2.15
   D-Alanyl-D-alanine + ATP + UDP-N-acetylmuramoyl-L-alanyl-D-gamma-glutamyl-meso-2,6-diaminopimelate -> ADP + H+ + phosphate + UDP-N-acetylmuramoyl-L-alanyl-D-glutamyl-meso-2,6-diaminopimeloyl-D-alanyl-D-alanine  (cytosol)

50. Undecaprenyl diphosphate synthase, EC 2.5.1.31
   Farnesyl diphosphate + 8 Isopentenyl diphosphate -> 8 Diphosphate + Undecaprenyl diphosphate  (cytosol)
   Genes: SP28804_RS11820

51. URFGTT, EC 2.1.1.-
   2-Octaprenyl-6-methoxy-1,4-benzoquinone + S-Adenosyl-L-methionine -> 2-Octaprenyl-3-methyl-6-methoxy-1,4-benzoquinone + S-Adenosyl-L-homocysteine + H+  (cytosol)
   Genes: 453364.9.1069_13.peg

Genes: SP28804_RS09405, SP28804_RS09415, SP28804_RS09400, 453364.9.612_5_4.peg, SP28804_RS04505, SP28804_RS12275, SP28804_RS05960, SP28804_RS05130, SP28804_RS13445, SP28804_RS09040, SP28804_RS04985, 453364.9.1087_3.peg, SP28804_RS11915, SP28804_RS11920, SP28804_RS08865, SP28804_RS07570, SP28804_RS11820, 453364.9.1069_13.peg